A KEGG organism pathway
Organism: Sphingobacteriaceae bacterium GW460-11-11-14-LB5 (Prokaryotes > Bacteria > Bacteroidota > unclassified Sphingobacteriaceae) (part 4 of 7)
Genes are placed on KEGG's reference pathway by orthology. The organism may not use every step.

[Reaction sequence 58 (genes listed for only part of it)]
2) 2-Dehydro-3-deoxy-D-arabino-heptonate 7-phosphate <=> 3-Dehydroquinate. 2-Dehydro-3-deoxy-D-arabino-heptonate 7-phosphate <=> 3-Dehydroquinate + Orthophosphate (R03083, EC 4.2.3.4). Catalysed by 3-dehydroquinate synthase: aroB (CA265_04615), CA265_11620.
3) 3-Dehydroquinate <=> 3-Dehydroshikimate. 3-Dehydroquinate <=> 3-Dehydroshikimate + H2O (R03084, EC 4.2.1.10). Catalysed by 3-dehydroquinate dehydratase II: CA265_09520.
4) 3-Dehydroshikimate <=> Shikimate. Reaction R02413. No gene is listed for this step.
5) Shikimate <=> Shikimate 3-phosphate. ATP + Shikimate <=> ADP + Shikimate 3-phosphate (R02412, EC 2.7.1.71). Catalysed by shikimate kinase: CA265_25310.
6) Shikimate 3-phosphate <=> 5-O-(1-Carboxyvinyl)-3-phosphoshikimate. Phosphoenolpyruvate + Shikimate 3-phosphate <=> Orthophosphate + 5-O-(1-Carboxyvinyl)-3-phosphoshikimate (R03460, EC 2.5.1.19). Catalysed by 3-phosphoshikimate 1-carboxyvinyltransferase: CA265_11645.
7) 5-O-(1-Carboxyvinyl)-3-phosphoshikimate <=> Chorismate. 5-O-(1-Carboxyvinyl)-3-phosphoshikimate <=> Chorismate + Orthophosphate (R01714, EC 4.2.3.5). Catalysed by chorismate synthase: CA265_11650.

[Reaction sequence 59 (genes listed for only part of it)]
1) UDP <=> dUDP. Reaction R02018 (CA265_15520, CA265_15525), as in step 7 of reaction sequence 11.
2) dUDP <=> dUTP. Reaction R02331 (CA265_24780), as in step 8 of reaction sequence 11.
3) dUTP <=> dUMP. dUTP + H2O <=> dUMP + Diphosphate (R02100, EC 3.6.1.23). Catalysed by dUTP diphosphatase: CA265_19040.
4) dUMP <=> dTMP. dUMP + 5,10-Methylenetetrahydrofolate <=> Dihydrofolate + dTMP (R02101, EC 2.1.1.45). Catalysed by thymidylate synthase: CA265_13100.
5) dTMP <=> dTDP. Reaction R02094. No gene is listed for this step.
6) dTDP <=> dTTP. ATP + dTDP <=> ADP + dTTP (R02093, EC 2.7.4.6). Catalysed by nucleoside-diphosphate kinase: CA265_24780.

[Reaction sequence 60 (genes listed for only part of it)]
1) AMP <=> IMP. Reaction R00181. No gene is listed for this step.
2) IMP <=> Inosine. IMP + H2O <=> Inosine + Orthophosphate (R01126, EC 3.1.3.5). Catalysed by 5'-nucleotidase: CA265_07265; 5'-nucleotidase: CA265_10205; 5'/3'-nucleotidase: CA265_16310.
3) From the substrate of step 1: AMP <=> Adenosine. AMP + H2O <=> Adenosine + Orthophosphate (R00183, EC 3.1.3.5). Catalysed by 5'-nucleotidase: CA265_07265; 5'-nucleotidase: CA265_10205; 5'/3'-nucleotidase: CA265_16310.
4) Adenosine <=> Inosine. Reaction R01560. No gene is listed for this step.
5) Inosine <=> Hypoxanthine. Inosine + Orthophosphate <=> Hypoxanthine + alpha-D-Ribose 1-phosphate (R01863, EC 2.4.2.1). Catalysed by purine-nucleoside phosphorylase: CA265_16505; purine/pyrimidine-nucleoside phosphorylase: CA265_10700.
6) Hypoxanthine <=> Xanthine. Hypoxanthine + NAD+ + H2O <=> Xanthine + NADH + H+ (R01768, EC 1.17.1.4). Catalysed by xanthine dehydrogenase YagR molybdenum-binding subunit: CA265_09865; xanthine dehydrogenase YagS FAD-binding subunit: CA265_09870; xanthine dehydrogenase YagT iron-sulfur-binding subunit: CA265_09875.
7) Xanthine <=> Urate. Reaction R02103 (CA265_09865, CA265_09870, CA265_09875), as in step 4 of reaction sequence 37.

[Reaction sequence 61 (genes listed for only part of it)]
1) L-Tryptophan <=> L-Formylkynurenine. L-Tryptophan + Oxygen <=> L-Formylkynurenine (R00678, EC 1.13.11.11). Catalysed by tryptophan 2,3-dioxygenase: CA265_22645.
2) L-Formylkynurenine <=> L-Kynurenine. Reaction R01959. No gene is listed for this step.
3) L-Kynurenine <=> 3-Hydroxy-L-kynurenine. Reaction R01960. No gene is listed for this step.
4) 3-Hydroxy-L-kynurenine <=> 3-Hydroxyanthranilate. 3-Hydroxy-L-kynurenine + H2O <=> 3-Hydroxyanthranilate + L-Alanine (R02668, EC 3.7.1.3). Catalysed by kynureninase: CA265_09295.
5) 3-Hydroxyanthranilate <=> 2-Amino-3-carboxymuconate semialdehyde. Reaction R02665. No gene is listed for this step.
6) 2-Amino-3-carboxymuconate semialdehyde <=> Quinolinate. Quinolinate + H2O <=> 2-Amino-3-carboxymuconate semialdehyde (R04293). Non-enzymatic.
7) Quinolinate <=> Nicotinate D-ribonucleotide. Reaction R03348 (CA265_14530), as in step 3 of reaction sequence 19.
8) Nicotinate D-ribonucleotide <=> Deamino-NAD+. Reaction R03005 (CA265_18795, CA265_18895), as in step 4 of reaction sequence 19.
9) Deamino-NAD+ <=> NAD+. Reaction R00257 (CA265_23995), as in step 5 of reaction sequence 19.

[Reaction sequence 62 (genes listed for only part of it)]
1) D-Glucuronate <=> D-Fructuronate (R01482, EC 5.3.1.12). Catalysed by glucuronate isomerase: CA265_19870.
2) D-Fructuronate <=> D-Mannonate. Reaction R02454. No gene is listed for this step.
3) D-Mannonate <=> 2-Dehydro-3-deoxy-D-gluconate. D-Mannonate <=> 2-Dehydro-3-deoxy-D-gluconate + H2O (R05606, EC 4.2.1.8). Catalysed by mannonate dehydratase: CA265_07225.
4) 2-Dehydro-3-deoxy-D-gluconate <=> 2-Dehydro-3-deoxy-6-phospho-D-gluconate. Reaction R01541 (CA265_19865), as in step 4 of reaction sequence 23.
5) 2-Dehydro-3-deoxy-6-phospho-D-gluconate <=> Pyruvate + D-Glyceraldehyde 3-phosphate. Reaction R05605 (CA265_19860), as in step 5 of reaction sequence 23.

[Reaction sequence 63 (genes listed for only part of it)]
1) L-Tyrosine <=> 3-(4-Hydroxyphenyl)pyruvate. L-Tyrosine + 2-Oxoglutarate <=> 3-(4-Hydroxyphenyl)pyruvate + L-Glutamate (R00734, EC 2.6.1.1, 2.6.1.9). Catalysed by aspartate aminotransferase: CA265_07515, CA265_11680, CA265_18470; histidinol-phosphate aminotransferase: CA265_03630.
2) 3-(4-Hydroxyphenyl)pyruvate <=> Homogentisate. 3-(4-Hydroxyphenyl)pyruvate + Oxygen <=> Homogentisate + CO2 (R02521, EC 1.13.11.27). Catalysed by 4-hydroxyphenylpyruvate dioxygenase: CA265_03130.
3) Homogentisate <=> 4-Maleylacetoacetate. Homogentisate + Oxygen <=> 4-Maleylacetoacetate (R02519, EC 1.13.11.5). Catalysed by homogentisate 1,2-dioxygenase: CA265_03135.
4) 4-Maleylacetoacetate <=> 4-Fumarylacetoacetate. Reaction R03181. No gene is listed for this step.
5) 4-Fumarylacetoacetate <=> Acetoacetate + Fumarate. Acetoacetate + Fumarate <=> 4-Fumarylacetoacetate + H2O (R01364, EC 3.7.1.2). Catalysed by fumarylacetoacetate (FAA) hydrolase: CA265_03145.

[Reaction sequence 64 (genes listed for only part of it)]
1) D-Fructose 6-phosphate <=> D-Glucosamine 6-phosphate. L-Glutamine + D-Fructose 6-phosphate <=> L-Glutamate + D-Glucosamine 6-phosphate (R00768, EC 2.6.1.16). Catalysed by glutamine---fructose-6-phosphate transaminase (isomerizing): CA265_19160.
2) D-Glucosamine 6-phosphate <=> alpha-D-Glucosamine 1-phosphate. Reaction R02060. No gene is listed for this step.
3) alpha-D-Glucosamine 1-phosphate <=> N-Acetyl-alpha-D-glucosamine 1-phosphate. Reaction R05332. No gene is listed for this step.
4) N-Acetyl-alpha-D-glucosamine 1-phosphate <=> UDP-N-acetyl-alpha-D-glucosamine. Reaction R00416. No gene is listed for this step.
5) UDP-N-acetyl-alpha-D-glucosamine <=> UDP-N-acetyl-3-(1-carboxyvinyl)-D-glucosamine. Phosphoenolpyruvate + UDP-N-acetyl-alpha-D-glucosamine <=> UDP-N-acetyl-3-(1-carboxyvinyl)-D-glucosamine + Orthophosphate (R00660, EC 2.5.1.7). Catalysed by UDP-N-acetylglucosamine 1-carboxyvinyltransferase: CA265_04380.
6) UDP-N-acetyl-3-(1-carboxyvinyl)-D-glucosamine <=> UDP-N-acetylmuramate. UDP-N-acetylmuramate + NAD+ <=> UDP-N-acetyl-3-(1-carboxyvinyl)-D-glucosamine + NADH + H+ (R03191, EC 1.3.1.98). Catalysed by UDP-N-acetylmuramate dehydrogenase: CA265_24225. Alternatively: UDP-N-acetylmuramate + NADP+ <=> UDP-N-acetyl-3-(1-carboxyvinyl)-D-glucosamine + NADPH + H+ (R03192, EC 1.3.1.98). Catalysed by UDP-N-acetylmuramate dehydrogenase: CA265_24225.

[Reaction sequence 65]
1) Chorismate <=> Prephenate (R01715, EC 5.4.99.5). Catalysed by chorismate mutase: CA265_11640.
2) Prephenate <=> Phenylpyruvate. Prephenate <=> Phenylpyruvate + H2O + CO2 (R01373, EC 4.2.1.51). Catalysed by prephenate dehydratase: CA265_11635.
3) Phenylpyruvate <=> L-Phenylalanine. L-Phenylalanine + 2-Oxoglutarate <=> Phenylpyruvate + L-Glutamate (R00694, EC 2.6.1.1, 2.6.1.9). Catalysed by aspartate aminotransferase: CA265_07515, CA265_11680, CA265_18470; histidinol-phosphate aminotransferase: CA265_03630.

[Reaction sequence 66 (genes listed for only part of it)]
1) Phosphoenolpyruvate <=> (2R)-O-Phospho-3-sulfolactate. (2R)-O-Phospho-3-sulfolactate <=> Sulfite + Phosphoenolpyruvate (R07476, EC 4.4.1.19). Catalysed by phosphosulfolactate synthase: CA265_19750.
2) (2R)-O-Phospho-3-sulfolactate <=> (2R)-3-Sulfolactate. (2R)-O-Phospho-3-sulfolactate + H2O <=> (2R)-3-Sulfolactate + Orthophosphate (R05789, EC 3.1.3.71). Catalysed by 2-phosphosulfolactate phosphatase: CA265_23965.
3) (2R)-3-Sulfolactate <=> 3-Sulfopyruvate. (2R)-3-Sulfolactate + NAD+ <=> 3-Sulfopyruvate + NADH + H+ (R07136, EC 1.1.1.37). Catalysed by malate dehydrogenase: CA265_03080.
4) 3-Sulfopyruvate <=> Sulfoacetaldehyde. Reaction R05774. No gene is listed for this step.
5) Sulfoacetaldehyde <=> Coenzyme M. Reaction R09153. No gene is listed for this step.

[Reaction sequence 67 (genes listed for only part of it)]
1) L-Arginine <=> Agmatine. L-Arginine <=> Agmatine + CO2 (R00566, EC 4.1.1.19). Catalysed by arginine decarboxylase: CA265_10505.
2) Agmatine <=> Putrescine. Reaction R01157. No gene is listed for this step.
3) New starting compound: S-Adenosyl-L-methionine <=> S-Adenosylmethioninamine. S-Adenosyl-L-methionine + H+ <=> S-Adenosylmethioninamine + CO2 (R00178, EC 4.1.1.50). Catalysed by S-adenosylmethionine decarboxylase: CA265_03445.
4) S-Adenosylmethioninamine + Putrescine <=> Spermidine. S-Adenosylmethioninamine + Putrescine <=> 5'-Methylthioadenosine + Spermidine (R01920, EC 2.5.1.16). Catalysed by spermidine synthase: CA265_03430.

[Reaction sequence 68 (genes listed for only part of it)]
1) Tetrahydrofolate <=> 5,10-Methylenetetrahydrofolate. 5,10-Methylenetetrahydrofolate + Glycine + H2O <=> Tetrahydrofolate + L-Serine (R00945, EC 2.1.2.1). Catalysed by glycine hydroxymethyltransferase: glyA (CA265_19165).
2) 5,10-Methylenetetrahydrofolate <=> 5,10-Methenyltetrahydrofolate. 5,10-Methylenetetrahydrofolate + NADP+ <=> 5,10-Methenyltetrahydrofolate + NADPH (R01220, EC 1.5.1.5). Catalysed by methylenetetrahydrofolate dehydrogenase (NADP+) / methenyltetrahydrofolate cyclohydrolase: CA265_08950.
3) 5,10-Methenyltetrahydrofolate <=> 10-Formyltetrahydrofolate. 5,10-Methenyltetrahydrofolate + H2O <=> 10-Formyltetrahydrofolate + H+ (R01655, EC 3.5.4.9). Catalysed by methylenetetrahydrofolate dehydrogenase (NADP+) / methenyltetrahydrofolate cyclohydrolase: CA265_08950.
4) 10-Formyltetrahydrofolate <=> Tetrahydrofolate. Reaction R00943. No gene is listed for this step.

[Reaction sequence 69]
1) Phosphoenolpyruvate <=> Oxaloacetate. Orthophosphate + Oxaloacetate <=> H2O + Phosphoenolpyruvate + CO2 (R00345, EC 4.1.1.31). Catalysed by phosphoenolpyruvate carboxylase: CA265_21350.
2) Oxaloacetate <=> L-Aspartate. L-Aspartate + 2-Oxoglutarate <=> Oxaloacetate + L-Glutamate (R00355, EC 2.6.1.1). Catalysed by aspartate aminotransferase: CA265_07515, CA265_11680, CA265_18470.
3) L-Aspartate <=> Oxaloacetate. Reaction R00355 (CA265_07515, CA265_11680, CA265_18470), as in step 2 of reaction sequence 69.
4) Oxaloacetate <=> Phosphoenolpyruvate. Reaction R00341 (CA265_23490), as in step 1 of reaction sequence 12.

[Reaction sequence 70]
1) Propanoyl-CoA <=> (S)-Methylmalonyl-CoA. ATP + Propanoyl-CoA + HCO3- <=> ADP + Orthophosphate + (S)-Methylmalonyl-CoA (R01859, EC 6.4.1.3). Catalysed by propionyl-CoA carboxylase beta subunit: CA265_16635.
2) (S)-Methylmalonyl-CoA <=> (R)-Methylmalonyl-CoA. (R)-Methylmalonyl-CoA <=> (S)-Methylmalonyl-CoA (R02765, EC 5.1.99.1). Catalysed by methylmalonyl-CoA/ethylmalonyl-CoA epimerase: CA265_10820.
3) (R)-Methylmalonyl-CoA <=> Succinyl-CoA (R00833, EC 5.4.99.2). Catalysed by methylmalonyl-CoA mutase, N-terminal domain: CA265_25460; methylmalonyl-CoA mutase, C-terminal domain: CA265_20010.

[Reaction sequence 71 (genes listed for only part of it)]
1) Pyruvate <=> (R)-2-Methylmalate. Reaction R07399. No gene is listed for this step.
2) (R)-2-Methylmalate <=> 2-Methylmaleate. (R)-2-Methylmalate <=> 2-Methylmaleate + H2O (R03896, EC 4.2.1.35). Catalysed by 3-isopropylmalate/(R)-2-methylmalate dehydratase large subunit: CA265_15830; 3-isopropylmalate/(R)-2-methylmalate dehydratase small subunit: CA265_15840.
3) 2-Methylmaleate <=> D-erythro-3-Methylmalate. 2-Methylmaleate + H2O <=> D-erythro-3-Methylmalate (R03898, EC 4.2.1.35). Catalysed by 3-isopropylmalate/(R)-2-methylmalate dehydratase large subunit: CA265_15830; 3-isopropylmalate/(R)-2-methylmalate dehydratase small subunit: CA265_15840.
4) D-erythro-3-Methylmalate <=> 2-Oxobutanoate. 2-Oxobutanoate + CO2 + NADH + H+ <=> D-erythro-3-Methylmalate + NAD+ (R00994, EC 1.1.1.85). Catalysed by 3-isopropylmalate dehydrogenase: CA265_15850.

[Reaction sequence 72 (genes listed for only part of it)]
1) Hydroxyproline <=> cis-4-Hydroxy-D-proline (R03296, EC 5.1.1.8). Catalysed by 4-hydroxyproline epimerase: CA265_05710.
2) cis-4-Hydroxy-D-proline <=> 1-Pyrroline-4-hydroxy-2-carboxylate. Reaction R11428. No gene is listed for this step.
3) 1-Pyrroline-4-hydroxy-2-carboxylate <=> 2,5-Dioxopentanoate. 1-Pyrroline-4-hydroxy-2-carboxylate + H2O <=> 2,5-Dioxopentanoate + Ammonia (R02280, EC 3.5.4.22). Catalysed by 1-pyrroline-4-hydroxy-2-carboxylate deaminase: CA265_05700.
4) 2,5-Dioxopentanoate <=> 2-Oxoglutarate. 2,5-Dioxopentanoate + NADP+ + H2O <=> 2-Oxoglutarate + NADPH + H+ (R00264, EC 1.2.1.26, 1.2.1.3). Catalysed by aldehyde dehydrogenase (NAD+): CA265_21385; 2,5-dioxopentanoate dehydrogenase: CA265_05705.

[Reaction sequence 73 (genes listed for only part of it)]
1) 5-(2-Hydroxyethyl)-4-methylthiazole <=> 4-Methyl-5-(2-phosphooxyethyl)thiazole. Reaction R04448. No gene is listed for this step.
2) New starting compound: 4-Amino-5-hydroxymethyl-2-methylpyrimidine <=> 4-Amino-2-methyl-5-(phosphooxymethyl)pyrimidine. ATP + 4-Amino-5-hydroxymethyl-2-methylpyrimidine <=> ADP + 4-Amino-2-methyl-5-(phosphooxymethyl)pyrimidine (R03471, EC 2.7.1.49). Catalysed by hydroxymethylpyrimidine/phosphomethylpyrimidine kinase: CA265_24160.
3) 4-Amino-2-methyl-5-(phosphooxymethyl)pyrimidine <=> 4-Amino-5-hydroxymethyl-2-methylpyrimidine diphosphate. Reaction R04509 (CA265_24160), as in step 7 of reaction sequence 53.
4) 4-Amino-5-hydroxymethyl-2-methylpyrimidine diphosphate + 4-Methyl-5-(2-phosphooxyethyl)thiazole <=> Thiamin monophosphate. 4-Amino-5-hydroxymethyl-2-methylpyrimidine diphosphate + 4-Methyl-5-(2-phosphooxyethyl)thiazole <=> Diphosphate + Thiamin monophosphate (R03223, EC 2.5.1.3). Catalysed by thiamine-phosphate pyrophosphorylase: CA265_20055, CA265_20170, CA265_20175.

[Reaction sequence 74 (genes listed for only part of it)]
1) 3-Phospho-D-glycerate <=> 3-Phosphonooxypyruvate. 3-Phospho-D-glycerate + NAD+ <=> 3-Phosphonooxypyruvate + NADH + H+ (R01513, EC 1.1.1.95). Catalysed by D-3-phosphoglycerate dehydrogenase / 2-oxoglutarate reductase: CA265_09010, CA265_12245, CA265_22635, CA265_23175.
2) 3-Phosphonooxypyruvate <=> O-Phospho-L-serine. O-Phospho-L-serine + 2-Oxoglutarate <=> 3-Phosphonooxypyruvate + L-Glutamate (R04173, EC 2.6.1.52). Catalysed by phosphoserine aminotransferase: CA265_03895, CA265_09005.
3) O-Phospho-L-serine <=> L-Serine. Reaction R00582. No gene is listed for this step.

[Reaction sequence 75]
1) Nitrate <=> Nitrite. Nitrite + H2O + 2 Oxidized ferredoxin <=> Nitrate + 2 Reduced ferredoxin (R00791, EC 1.7.7.2). Catalysed by ferredoxin-nitrate reductase: CA265_10020.
2) Nitrite <=> Ammonia. Ammonia + 3 NAD+ + 2 H2O <=> Nitrite + 3 NADH + 3 H+ (R00787, EC 1.7.1.15). Catalysed by nitrite reductase (NADH) large subunit: CA265_10000; nitrite reductase (NADH) small subunit: CA265_10005.

[Reaction sequence 76 (genes listed for only part of it)]
1) Lycopene <=> gamma-Carotene. Reaction R05341. No gene is listed for this step.
2) gamma-Carotene <=> beta-Carotene. Reaction R03824. No gene is listed for this step.
3) beta-Carotene => beta-Cryptoxanthin. beta-Carotene + 2 Reduced ferredoxin + H+ + Oxygen <=> beta-Cryptoxanthin + 2 Oxidized ferredoxin + H2O (R07558, EC 1.14.15.24). Catalysed by beta-carotene 3-hydroxylase: CA265_24200.
4) beta-Cryptoxanthin => Zeaxanthin. beta-Cryptoxanthin + 2 Reduced ferredoxin + H+ + Oxygen <=> Zeaxanthin + 2 Oxidized ferredoxin + H2O (R07559, EC 1.14.15.24). Catalysed by beta-carotene 3-hydroxylase: CA265_24200.

[Further reactions]
* (S)-3-Hydroxyhexadecanoyl-CoA <=> 3-Oxopalmitoyl-CoA. (S)-3-Hydroxyhexadecanoyl-CoA + NAD+ <=> 3-Oxopalmitoyl-CoA + NADH + H+ (R04737, EC 1.1.1.35). Catalysed by 3-hydroxyacyl-CoA dehydrogenase: CA265_17590.
* 3-Oxopalmitoyl-CoA <=> Tetradecanoyl-CoA + Acetyl-CoA. Tetradecanoyl-CoA + Acetyl-CoA <=> CoA + 3-Oxopalmitoyl-CoA (R03991, EC 2.3.1.16). Catalysed by acetyl-CoA acyltransferase: CA265_17585.
* (S)-3-Hydroxytetradecanoyl-CoA <=> 3-Oxotetradecanoyl-CoA. (S)-3-Hydroxytetradecanoyl-CoA + NAD+ <=> 3-Oxotetradecanoyl-CoA + NADH (R04739, EC 1.1.1.35). Catalysed by 3-hydroxyacyl-CoA dehydrogenase: CA265_17590.
* 3-Oxotetradecanoyl-CoA <=> Lauroyl-CoA + Acetyl-CoA. Lauroyl-CoA + Acetyl-CoA <=> CoA + 3-Oxotetradecanoyl-CoA (R03858, EC 2.3.1.16). Catalysed by acetyl-CoA acyltransferase: CA265_17585.
* (S)-3-Hydroxydodecanoyl-CoA <=> 3-Oxododecanoyl-CoA. (S)-3-Hydroxydodecanoyl-CoA + NAD+ <=> 3-Oxododecanoyl-CoA + NADH + H+ (R04741, EC 1.1.1.35). Catalysed by 3-hydroxyacyl-CoA dehydrogenase: CA265_17590.
* 3-Oxododecanoyl-CoA <=> Decanoyl-CoA + Acetyl-CoA. Decanoyl-CoA + Acetyl-CoA <=> CoA + 3-Oxododecanoyl-CoA (R04742, EC 2.3.1.16). Catalysed by acetyl-CoA acyltransferase: CA265_17585.
* (S)-Hydroxydecanoyl-CoA <=> 3-Oxodecanoyl-CoA. (S)-Hydroxydecanoyl-CoA + NAD+ <=> 3-Oxodecanoyl-CoA + NADH + H+ (R04743, EC 1.1.1.35). Catalysed by 3-hydroxyacyl-CoA dehydrogenase: CA265_17590.
* 3-Oxodecanoyl-CoA <=> Octanoyl-CoA + Acetyl-CoA. Octanoyl-CoA + Acetyl-CoA <=> CoA + 3-Oxodecanoyl-CoA (R03778, EC 2.3.1.16). Catalysed by acetyl-CoA acyltransferase: CA265_17585.
* (S)-3-Hydroxyoctanoyl-CoA <=> 3-Oxooctanoyl-CoA. (S)-3-Hydroxyoctanoyl-CoA + NAD+ <=> 3-Oxooctanoyl-CoA + NADH + H+ (R04745, EC 1.1.1.35). Catalysed by 3-hydroxyacyl-CoA dehydrogenase: CA265_17590.
* 3-Oxooctanoyl-CoA <=> Hexanoyl-CoA + Acetyl-CoA. Hexanoyl-CoA + Acetyl-CoA <=> CoA + 3-Oxooctanoyl-CoA (R04747, EC 2.3.1.16). Catalysed by acetyl-CoA acyltransferase: CA265_17585.
* (S)-Hydroxyhexanoyl-CoA <=> 3-Oxohexanoyl-CoA. (S)-Hydroxyhexanoyl-CoA + NAD+ <=> 3-Oxohexanoyl-CoA + NADH + H+ (R04748, EC 1.1.1.35). Catalysed by 3-hydroxyacyl-CoA dehydrogenase: CA265_17590.
* 3-Oxohexanoyl-CoA <=> Butanoyl-CoA + Acetyl-CoA. Acetyl-CoA + Butanoyl-CoA <=> CoA + 3-Oxohexanoyl-CoA (R01177, EC 2.3.1.16, 2.3.1.9). Catalysed by acetyl-CoA C-acetyltransferase: CA265_06590; acetyl-CoA acyltransferase: CA265_17585.
* Crotonoyl-CoA <=> (S)-3-Hydroxybutanoyl-CoA. (S)-3-Hydroxybutanoyl-CoA <=> Crotonoyl-CoA + H2O (R03026, EC 4.2.1.150). Catalysed by short-chain-enoyl-CoA hydratase: CA265_20005.
* (S)-3-Hydroxybutanoyl-CoA <=> Acetoacetyl-CoA. (S)-3-Hydroxybutanoyl-CoA + NAD+ <=> Acetoacetyl-CoA + NADH + H+ (R01975, EC 1.1.1.35). Catalysed by 3-hydroxyacyl-CoA dehydrogenase: CA265_17590.
* Acetoacetyl-CoA <=> Acetyl-CoA. 2 Acetyl-CoA <=> CoA + Acetoacetyl-CoA (R00238, EC 2.3.1.16, 2.3.1.9). Catalysed by acetyl-CoA C-acetyltransferase: CA265_06590; acetyl-CoA acyltransferase: CA265_17585.
* 3-Oxopropanoate <=> 3-Hydroxypropanoate. 3-Hydroxypropanoate + NADP+ <=> 3-Oxopropanoate + NADPH + H+ (R09289, EC 1.1.1.-). Catalysed by 3-hydroxy acid dehydrogenase / malonic semialdehyde reductase: CA265_15110.
* 2-Hydroxymuconate <=> gamma-Oxalocrotonate (R03966, EC 5.3.2.6). Catalysed by 4-oxalocrotonate tautomerase: CA265_13720.
* 2-Hydroxy-5-methyl-cis,cis-muconate <=> 2-Oxo-5-methyl-cis-muconate (R05389, EC 5.3.2.6). Catalysed by 4-oxalocrotonate tautomerase: CA265_13720.
* 3-Oxo-OPC8-CoA <=> OPC6-CoA. OPC6-CoA + Acetyl-CoA <=> CoA + 3-Oxo-OPC8-CoA (R07891, EC 2.3.1.16). Catalysed by acetyl-CoA acyltransferase: CA265_17585.
* 3-Oxo-OPC6-CoA <=> OPC4-CoA. OPC4-CoA + Acetyl-CoA <=> CoA + 3-Oxo-OPC6-CoA (R07895, EC 2.3.1.16). Catalysed by acetyl-CoA acyltransferase: CA265_17585.
* 3-Oxo-OPC4-CoA <=> (+)-7-Isojasmonic acid CoA. (+)-7-Isojasmonic acid CoA + Acetyl-CoA <=> CoA + 3-Oxo-OPC4-CoA (R07899, EC 2.3.1.16). Catalysed by acetyl-CoA acyltransferase: CA265_17585.
* (2S)-Ethylmalonyl-CoA <=> (2R)-Ethylmalonyl-CoA (R09979, EC 5.1.99.1). Catalysed by methylmalonyl-CoA/ethylmalonyl-CoA epimerase: CA265_10820.
* 2-Oxoglutarate <=> L-Glutamate. L-Glutamate + NADP+ + H2O <=> 2-Oxoglutarate + Ammonia + NADPH + H+ (R00248, EC 1.4.1.13, 1.4.1.3). Catalysed by glutamate dehydrogenase (NAD(P)+): CA265_03475; glutamate synthase (NADPH) large chain: CA265_08700; glutamate synthase (NADPH) small chain: gltD (CA265_08705).
* D-Erythrose 4-phosphate + Glycerone phosphate <=> Sedoheptulose 1,7-bisphosphate. Sedoheptulose 1,7-bisphosphate <=> Glycerone phosphate + D-Erythrose 4-phosphate (R01829, EC 4.1.2.13). Catalysed by fructose-bisphosphate aldolase, class II: CA265_13140.
* Uroporphyrinogen III <=> Precorrin 2. 2 S-Adenosyl-L-methionine + Uroporphyrinogen III <=> 2 S-Adenosyl-L-homocysteine + Precorrin 2 (R03194, EC 2.1.1.107). Catalysed by uroporphyrin-III C-methyltransferase: CA265_04100, CA265_04135, CA265_09995.
* trans-Anhydromevalonate 5-phosphate <=> Isopentenyl phosphate. trans-Anhydromevalonate 5-phosphate <=> Isopentenyl phosphate + CO2 (R12895, EC 4.1.1.126). Catalysed by flavin prenyltransferase: CA265_06195.
* (S)-2-Hydroxyglutarate <=> 2-Oxoglutarate. (S)-2-Hydroxyglutarate + Quinone <=> 2-Oxoglutarate + Hydroquinone (R12217, EC 1.1.5.13). Catalysed by (S)-2-hydroxyglutarate dehydrogenase: CA265_19300.
* Glutaryl-CoA <=> Crotonoyl-CoA. Glutaryl-CoA + Electron-transferring flavoprotein <=> Crotonoyl-CoA + Reduced electron-transferring flavoprotein + CO2 (R02488, EC 1.3.8.6). Catalysed by glutaryl-CoA dehydrogenase: CA265_09635, CA265_14465.
* 1,4-Dihydroxy-2-naphthoyl-CoA <=> 1,4-Dihydroxy-2-naphthoate. 1,4-Dihydroxy-2-naphthoyl-CoA + H2O <=> 1,4-Dihydroxy-2-naphthoate + CoA (R07262, EC 3.1.2.28). Catalysed by 1,4-dihydroxy-2-naphthoyl-CoA hydrolase: CA265_21595.
* L-2-Aminoadipate 6-semialdehyde <=> L-2-Aminoadipate (R13037). Catalysed by L-aminoadipate-semialdehyde dehydrogenase: CA265_19780.
* Hydroxypyruvate <=> D-Glycerate. D-Glycerate + NAD+ <=> Hydroxypyruvate + NADH + H+ (R01388, EC 1.1.1.26). Catalysed by glyoxylate reductase: CA265_17230.
* Uridine <=> alpha-D-Ribose 1-phosphate. Uridine + Orthophosphate <=> Uracil + alpha-D-Ribose 1-phosphate (R01876, EC 2.4.2.2, 2.4.2.3). Catalysed by uridine phosphorylase: CA265_09550; purine/pyrimidine-nucleoside phosphorylase: CA265_10700.
* Demethylmenaquinol <=> Menaquinol. Demethylmenaquinol + S-Adenosyl-L-methionine <=> Menaquinol + S-Adenosyl-L-homocysteine (R09736, EC 2.1.1.163). Catalysed by demethylmenaquinone methyltransferase / 2-methoxy-6-polyprenyl-1,4-benzoquinol methylase: CA265_15120.
* 4-Hydroxybenzoate + all-trans-Polyprenyl diphosphate <=> 4-Hydroxy-3-polyprenylbenzoate. all-trans-Polyprenyl diphosphate + 4-Hydroxybenzoate <=> 4-Hydroxy-3-polyprenylbenzoate + Diphosphate (R05000, EC 2.5.1.39). Catalysed by 4-hydroxybenzoate polyprenyltransferase: CA265_15130.
* 4-Hydroxy-3-polyprenylbenzoate <=> 2-Polyprenylphenol. 2-Polyprenylphenol + CO2 <=> 4-Hydroxy-3-polyprenylbenzoate (R04985, EC 4.1.1.98). Catalysed by 4-hydroxy-3-polyprenylbenzoate decarboxylase: CA265_06330; flavin prenyltransferase: CA265_06195.
* 2-Methoxy-6-all-trans-polyprenyl-1,4-benzoquinol <=> 5-Methoxy-2-methyl-3-(all-trans-polyprenyl)benzene-1,4-diol. S-Adenosyl-L-methionine + 2-Methoxy-6-all-trans-polyprenyl-1,4-benzoquinol <=> S-Adenosyl-L-homocysteine + 5-Methoxy-2-methyl-3-(all-trans-polyprenyl)benzene-1,4-diol (R09737, EC 2.1.1.201). Catalysed by demethylmenaquinone methyltransferase / 2-methoxy-6-polyprenyl-1,4-benzoquinol methylase: CA265_15120.
* beta-D-Glucuronoside <=> D-Glucuronate. H2O + beta-D-Glucuronoside <=> D-Glucuronate + Alcohol (R01478, EC 3.2.1.31). Catalysed by beta-glucuronidase: CA265_07170.
* D-Xylulose <=> D-Xylulose 5-phosphate. ATP + D-Xylulose <=> ADP + D-Xylulose 5-phosphate (R01639, EC 2.7.1.17). Catalysed by xylulokinase: CA265_19710.
* Cob(II)yrinate a,c diamide <=> Adenosyl cobyrinate a,c diamide. 2 ATP + 2 Cob(II)yrinate a,c diamide + [Reduced NADPH---hemoprotein reductase] <=> 2 Triphosphate + 2 Adenosyl cobyrinate a,c diamide + [Oxidized NADPH---hemoprotein reductase] (R12184, EC 2.5.1.17). Catalysed by cob(I)alamin adenosyltransferase: CA265_07490.
* (GlcA)2 (GlcNAc)2 (S)2 <=> (GlcA)2 (GlcNAc)1 (S)2. G13038 + H2O <=> G13039 + N-Acetyl-D-glucosamine (R07816, EC 3.2.1.50). Catalysed by alpha-N-acetylglucosaminidase: CA265_05335, CA265_12505, CA265_12515, CA265_18700.
* (GlcA)2 (GlcNAc)1 (S)1 <=> (GlcA)1 (GlcNAc)1 (S)1. G13040 + H2O <=> G09660 + D-Glucuronate (R07818, EC 3.2.1.31). Catalysed by beta-glucuronidase: CA265_07170.
* Phenylacetyl-CoA <=> 2-(1,2-Epoxy-1,2-dihydrophenyl)acetyl-CoA. Phenylacetyl-CoA + Oxygen + NADPH + H+ <=> 2-(1,2-Epoxy-1,2-dihydrophenyl)acetyl-CoA + H2O + NADP+ (R09838, EC 1.14.13.149). Catalysed by ring-1,2-phenylacetyl-CoA epoxidase subunit PaaE: CA265_25075.
* (3S)-3-Hydroxyadipyl-CoA <=> 3-Oxoadipyl-CoA. (3S)-3-Hydroxyadipyl-CoA + NAD+ <=> 3-Oxoadipyl-CoA + NADH + H+ (R06941, EC 1.1.1.157). Catalysed by 3-hydroxybutyryl-CoA dehydrogenase: CA265_07715.
* 3-Oxoadipyl-CoA <=> Succinyl-CoA. Succinyl-CoA + Acetyl-CoA <=> CoA + 3-Oxoadipyl-CoA (R00829, EC 2.3.1.16). Catalysed by acetyl-CoA acyltransferase: CA265_17585.
* Coproporphyrin III <=> Fe-coproporphyrin III. Fe-coproporphyrin III + 2 H+ <=> Coproporphyrin III + Fe2+ (R11329, EC 4.99.1.9). Catalysed by protoporphyrin/coproporphyrin ferrochelatase: CA265_25405.
* (Z)-But-2-ene-1,2,3-tricarboxylate <=> (2S,3R)-3-Hydroxybutane-1,2,3-tricarboxylate. (2S,3R)-3-Hydroxybutane-1,2,3-tricarboxylate <=> (Z)-But-2-ene-1,2,3-tricarboxylate + H2O (R04425, EC 4.2.1.99). Catalysed by aconitate hydratase 2 / 2-methylisocitrate dehydratase: CA265_16400.
* Coenzyme M 7-mercaptoheptanoylthreonine-phosphate heterodisulfide <=> Coenzyme B + Coenzyme M. Coenzyme M 7-mercaptoheptanoylthreonine-phosphate heterodisulfide + Dihydromethanophenazine <=> Coenzyme B + Coenzyme M + Methanophenazine (R04540, EC 1.8.98.1). Catalysed by heterodisulfide reductase subunit D: CA265_02450.
* Anthraniloyl-CoA <=> 2-Methylquinolin-4-ol. Anthraniloyl-CoA + 2 Malonyl-CoA <=> 2-Methylquinolin-4-ol + 3 CO2 + 3 CoA (R12049, EC 2.3.1.-). Catalysed by acyl carrier protein: CA265_13885, CA265_16550, CA265_18750.
* Indoleglycerol phosphate <=> Indole. Indoleglycerol phosphate <=> Indole + D-Glyceraldehyde 3-phosphate (R02340, EC 4.2.1.20). Catalysed by tryptophan synthase alpha chain: CA265_05025; tryptophan synthase beta chain: CA265_05020.
* Acetate <=> Acetyl-CoA. ATP + Acetate + CoA <=> AMP + Diphosphate + Acetyl-CoA (R00235, EC 6.2.1.1). Catalysed by acetyl-CoA synthetase: CA265_16340.
* L-Gulonate <=> L-Gulono-1,4-lactone. L-Gulono-1,4-lactone + H2O <=> L-Gulonate (R02933, EC 3.1.1.17). Catalysed by gluconolactonase: CA265_12685.
* 5,10-Methylenetetrahydrofolate <=> 5-Methyltetrahydrofolate. 5-Methyltetrahydrofolate + NAD+ <=> 5,10-Methylenetetrahydrofolate + NADH + H+ (R07168, EC 1.5.1.54). Catalysed by methylenetetrahydrofolate reductase (NADH): CA265_23445.
* 2-Oxo-3-hydroxy-4-phosphobutanoate <=> O-Phospho-4-hydroxy-L-threonine. O-Phospho-4-hydroxy-L-threonine + 2-Oxoglutarate <=> 2-Oxo-3-hydroxy-4-phosphobutanoate + L-Glutamate (R05085, EC 2.6.1.52). Catalysed by phosphoserine aminotransferase: CA265_03895, CA265_09005.
* 3-Amino-2-oxopropyl phosphate <=> Pyridoxine phosphate. 3-Amino-2-oxopropyl phosphate + 1-Deoxy-D-xylulose 5-phosphate <=> Pyridoxine phosphate + Orthophosphate + 2 H2O (R05838, EC 2.6.99.2). Catalysed by pyridoxine 5-phosphate synthase: CA265_25170.
* Pyridoxine phosphate <=> Pyridoxal phosphate. Pyridoxine phosphate + Oxygen <=> Hydrogen peroxide + Pyridoxal phosphate (R00278, EC 1.4.3.5). Catalysed by pyridoxamine 5'-phosphate oxidase: CA265_07720.
* D-Galactonate <=> 2-Dehydro-3-deoxy-D-galactonate. D-Galactonate <=> 2-Dehydro-3-deoxy-D-galactonate + H2O (R03033, EC 4.2.1.6). Catalysed by galactonate dehydratase: CA265_13665.
* D-Glyceraldehyde 3-phosphate <=> 3-Phospho-D-glycerate. D-Glyceraldehyde 3-phosphate + NADP+ + H2O <=> 3-Phospho-D-glycerate + NADPH + H+ (R01058, EC 1.2.1.9). Catalysed by glyceraldehyde-3-phosphate dehydrogenase (NADP+): CA265_19850.
* Thiamin monophosphate <=> Thiamine. Thiamin monophosphate + H2O <=> Thiamine + Orthophosphate (R02135, EC 3.1.3.1, 3.1.3.100). Catalysed by alkaline phosphatase: CA265_02595; ribosome biogenesis GTPase / thiamine phosphate phosphatase: CA265_23860.
* 2-trans,6-trans-Farnesal <=> Farnesoic acid. 2-trans,6-trans-Farnesal + NAD+ + H2O <=> Farnesoic acid + NADH + H+ (R08146, EC 1.2.1.3). Catalysed by aldehyde dehydrogenase (NAD+): CA265_21385.
* L-Threonine <=> 2-Oxobutanoate. L-Threonine <=> 2-Oxobutanoate + Ammonia (R00996, EC 4.3.1.19). Catalysed by threonine dehydratase: CA265_15860.
* (Gal)1 (GlcNAc)2 (S)1 <=> (Gal)1 (GlcNAc)1 (S)1. G13074 + H2O <=> G01391 + N-Acetyl-D-glucosamine (R07809, EC 3.2.1.52). Catalysed by hexosaminidase: CA265_10220, CA265_10630, CA265_13075, CA265_14610, CA265_18720, CA265_24695, CA265_24830.
* (Gal)1 (GlcNAc)2 (S)2 <=> (Gal)1 (GlcNAc)1 (S)1. G13073 + H2O <=> G01391 + N-Acetyl-D-glucosamine 6-sulfate (R07810, EC 3.2.1.52). Catalysed by hexosaminidase: CA265_10220, CA265_10630, CA265_13075, CA265_14610, CA265_18720, CA265_24695, CA265_24830.
* L-Cystathionine <=> L-Cysteine. L-Cystathionine + H2O <=> L-Cysteine + Ammonia + 2-Oxobutanoate (R01001, EC 4.4.1.1). Catalysed by cystathionine gamma-lyase: CA265_06375.
* 7,8-Dihydroneopterin 3'-triphosphate <=> 6-Pyruvoyltetrahydropterin. 7,8-Dihydroneopterin 3'-triphosphate <=> 6-Pyruvoyltetrahydropterin + Triphosphate (R04286, EC 4.2.3.12). Catalysed by 6-pyruvoyltetrahydropterin/6-carboxytetrahydropterin synthase: CA265_21885.
* Ammonia <=> L-Glutamine. ATP + L-Glutamate + Ammonia <=> ADP + Orthophosphate + L-Glutamine (R00253, EC 6.3.1.2). Catalysed by glutamine synthetase: CA265_05180, CA265_24865.
* N-Acetylornithine <=> L-Ornithine. N-Acetylornithine + H2O <=> Acetate + L-Ornithine (R00669, EC 3.5.1.16). Catalysed by acetylornithine deacetylase: CA265_00205, CA265_18500.
* D-glycero-beta-D-manno-Heptose 1,7-bisphosphate <=> D-glycero-beta-D-manno-Heptose 1-phosphate. D-glycero-beta-D-manno-Heptose 1,7-bisphosphate + H2O <=> D-glycero-beta-D-manno-Heptose 1-phosphate + Orthophosphate (R05647, EC 3.1.3.82). Catalysed by D-glycero-D-manno-heptose 1,7-bisphosphate phosphatase: CA265_08680.
* L-Ribulose 5-phosphate <=> D-Xylulose 5-phosphate (R05850, EC 5.1.3.4). Catalysed by L-ribulose-5-phosphate 4-epimerase: araD (CA265_08620).

This pathway is Metabolic pathways - Sphingobacteriaceae bacterium GW460-11-11-14-LB5.
KEGG pathway sbx01100
